One subsystem of Path2Models BMID000000141128, a genome-scale metabolic model of Pantoea sp. (strain At-9b): 19 reactions and 25 genes.
The model assigns no subsystems; reactions are grouped by the KEGG pathway of their KEGG reaction, so a group may be only a fragment of its pathway. Arrows are two-way because the pipeline did not curate directions.

1. Biotinyl-5'-AMP:apo-[carboxylase] ligase (AMP-forming), EC 6.3.4.10, 6.3.4.11, 6.3.4.15, 6.3.4.9
   H(+) + AMP + Holo-[carboxylase] <=> biotinyl-5'-AMP + Apo-[carboxylase]  (intracellular)
   Genes: Pat9b_0200
   KEGG R05145

2. biotin:CoA ligase (AMP-forming), EC 6.2.1.11, 6.3.4.10, 6.3.4.11, 6.3.4.15, 6.3.4.9
   H(+) + ATP + biotin <=> diphosphate(3-) + biotinyl-5'-AMP  (intracellular)
   Genes: Pat9b_0200
   KEGG R01074

3. 6-Carboxyhyxanoate:CoA ligase (AMP-forming), EC 6.2.1.14
   diphosphate(3-) + AMP + pimeloyl-CoA(5-) <=> CoA + pimelate(2-) + ATP  (intracellular)
   Genes: MetaCyc_GI0L_1208_MONOMER
   KEGG R03209

4. 7,8-Diaminononanoate:carbon-dioxide cyclo-ligase, EC 6.3.3.3
   3 H(+) + dethiobiotin(1-) + ADP + phosphate <=> 7,8-diaminononanoate cation + CO(2) + ATP  (intracellular)
   Genes: Pat9b_1164 or Pat9b_1973 or MetaCyc_GI0L_1210_MONOMER or MetaCyc_GI0L_2027_MONOMER
   KEGG R03182

5. 6-Carboxyhexanoyl-CoA:L-alanine C-carboxyhexanoyltransferase (decarboxylating), EC 2.3.1.47
   H(+) + L-alanine zwitterion + pimeloyl-CoA(5-) <=> 8-amino-7-oxononanoic acid zwitterion + CoA + CO(2)  (intracellular)
   Genes: Pat9b_1162 or MetaCyc_GI0L_1208_MONOMER
   KEGG R03210

6. S-Adenosyl-L-methionine:8-amino-7-oxononanoate aminotransferase, EC 2.6.1.62
   8-amino-7-oxononanoic acid zwitterion + S-adenosyl-L-methionine <=> 7,8-diaminononanoate cation + S-adenosyl-4-methylthio-2-oxobutanoate  (intracellular)
   Genes: Pat9b_1160 or MetaCyc_GI0L_1206_MONOMER
   KEGG R03231

7. RXN-11484.c, EC 2.3.1.47
   8-amino-7-oxononanoic acid zwitterion + CO(2) + holo-[acyl-carrier protein] <=> Pimelyl-[acyl-carrier protein] + L-alanine zwitterion  (intracellular)
   Genes: Pat9b_1162
   KEGG R10124

8. pimelyl-[acyl-carrier protein] methyl ester hydrolase, EC 3.1.1.85
   Pimelyl-[acyl-carrier protein] + methanol <=> Pimelyl-[acyl-carrier protein] methyl ester + H2O  (intracellular)
   Genes: Pat9b_3709
   KEGG R09725

9. pimelyl-[acyl-carrier protein]-methyl-ester:NADP+ oxidoreductase, EC 1.3.1.10
   H(+) + NADPH + Enoylpimeloyl-[acp] methyl ester <=> Pimelyl-[acyl-carrier protein] methyl ester + NADP(+)  (intracellular)
   Genes: Pat9b_2054
   KEGG R10122

10. 3-hydroxyglutaryl-[acp]-methyl-ester:NADP+ oxidoreductase, EC 1.1.1.100
   H(+) + NADPH + 3-Ketoglutaryl-[acp] methyl ester <=> NADP(+) + 3-Hydroxyglutaryl-[acp] methyl ester  (intracellular)
   Genes: Pat9b_0515 or Pat9b_1482 or Pat9b_1844 or Pat9b_2945 or Pat9b_5550 or Pat9b_5632 or Pat9b_5633
   KEGG R10116

11. 3-hydroxyglutaryl-[acp]-methyl-ester hydro-lyase, EC 4.2.1.59
   H2O + Enoylglutaryl-[acp] methyl ester <=> 3-Hydroxyglutaryl-[acp] methyl ester  (intracellular)
   Genes: Pat9b_0761
   KEGG R10117

12. glutaryl-[acp]-methyl-ester:NADP+ oxidoreductase, EC 1.3.1.10
   H(+) + NADPH + Enoylglutaryl-[acp] methyl ester <=> NADP(+) + Glutaryl-[acp] methyl ester  (intracellular)
   Genes: Pat9b_2054
   KEGG R10118

13. glutaryl-[acp]-methyl-ester:malonyl-[acyl-carrier protein] C-acyltransferase (decarboxylating), EC 2.3.1.179, 2.3.1.41
   CO(2) + holo-[acyl-carrier protein] + 3-Ketopimeloyl-[acp] methyl ester <=> carboxyacetyl-[acyl-carrier protein] + Glutaryl-[acp] methyl ester  (intracellular)
   Genes: Pat9b_2776 or Pat9b_1484 or Pat9b_5881
   KEGG R10119

14. S-adenosyl-L-methionine:malonyl-CoA O-methyltransferase, EC 2.1.1.197
   H(+) + S-adenosyl-L-homocysteine + Malonyl-[acp] methyl ester <=> S-adenosyl-L-methionine + carboxyacetyl-[acyl-carrier protein]  (intracellular)
   Genes: Pat9b_1163
   KEGG R09543

15. dethiobiotin:sulfur sulfurtransferase, EC 2.8.1.6
   2 H(+) + dethiobiotin(1-) + 2 S-adenosyl-L-methionine + 2 e(-) + a sulfur acceptor <=> biotin + 2 5'-deoxyadenosine + 2 L-methionine zwitterion  (intracellular)
   Genes: Pat9b_1161
   KEGG R01078

16. Biotin sulfoxide reductase, EC 1.-.-.-
   H2O + biotin + NADP(+) <=> H(+) + biotinate sulfoxide + NADPH  (intracellular)
   Genes: Pat9b_3151
   KEGG R10127

17. malonyl-[acyl-carrier protein]-methyl-ester:malonyl-[acyl-carrier protein] C-acyltransferase, EC 2.3.1.179, 2.3.1.41
   CO(2) + holo-[acyl-carrier protein] + 3-Ketoglutaryl-[acp] methyl ester <=> carboxyacetyl-[acyl-carrier protein] + Malonyl-[acp] methyl ester  (intracellular)
   Genes: Pat9b_2776 or Pat9b_1484 or Pat9b_5881
   KEGG R10115

18. 3-hydroxypimeloyl-[acp]-methyl-ester:NADP+ oxidoreductase, EC 1.1.1.100
   H(+) + NADPH + 3-Ketopimeloyl-[acp] methyl ester <=> NADP(+) + 3-Hydroxypimeloyl-[acp] methyl ester  (intracellular)
   Genes: Pat9b_0515 or Pat9b_1482 or Pat9b_1844 or Pat9b_2945 or Pat9b_5550 or Pat9b_5632 or Pat9b_5633
   KEGG R10120

19. 3-hydroxypimeloyl-[acp]-methyl-ester hydro-lyase, EC 4.2.1.59
   H2O + Enoylpimeloyl-[acp] methyl ester <=> 3-Hydroxypimeloyl-[acp] methyl ester  (intracellular)
   Genes: Pat9b_0761
   KEGG R10121

Genes: Pat9b_0200, Pat9b_1161, Pat9b_1164, Pat9b_1973, MetaCyc_GI0L_1210_MONOMER, MetaCyc_GI0L_2027_MONOMER, Pat9b_1160, MetaCyc_GI0L_1206_MONOMER, Pat9b_1162, MetaCyc_GI0L_1208_MONOMER, Pat9b_3709, Pat9b_1163, Pat9b_0515, Pat9b_1482, Pat9b_1844, Pat9b_2945, Pat9b_5550, Pat9b_5632, Pat9b_5633, Pat9b_0761, Pat9b_2054, Pat9b_2776, Pat9b_1484, Pat9b_5881, Pat9b_3151

Subsystem: Biotin metabolism